Propanoate metabolism in Bifidobacterium adolescentis ATCC 15703
Subsystem of Bifidobacterium adolescentis ATCC 15703 (Anna-cell/mimeco), a genome-scale metabolic model of Bifidobacterium adolescentis ATCC 15703. It holds 5 reactions and 8 genes.

1. Acetoacetyl Coenzyme A:Acetate Coa-Transferase (AACOAT), EC 6.2.1.16
   Acetoacetate + ATP + CoA → Acetoacetyl-CoA + AMP + Diphosphate  (cytosol)
   Genes: 367928.17.peg.1515 or 367928.17.peg.832 or 367928.17.peg.776 or 367928.17.peg.837
   Rhea 16120; KEGG R01357; MetaNetX MNXR95136

2. 2-Methylisocitrate Dehydratase (MICITDr), EC 4.2.1.99
   (Z)-but-2-ene-1,2,3-tricarboxylate + H2O ⇌ (2S,3R)-3-hydroxybutane-1,2,3-tricarboxylate  (cytosol)
   Genes: 367928.17.peg.1137
   MetaNetX MNXR3548

3. 2-Oxobutanoate formate lyase (OBTFL), EC 2.3.1.54
   2-Oxobutanoate + CoA → Formate + Propanoyl-CoA  (cytosol)
   Genes: 367928.17.peg.1076
   MetaNetX MNXR3938

4. Phosphate acetyltransferase (PTA2), EC 2.3.1.8
   phosphate + Propanoyl-CoA → CoA + Propanoyl phosphate  (cytosol)
   Genes: 367928.17.peg.736
   MetaNetX MNXR4501

5. Propionate kinase (PPAKr), EC 2.7.2.1
   ADP + Propanoyl phosphate ⇌ ATP + Propionate  (cytosol)
   Genes: 367928.17.peg.737
   MetaNetX MNXR4375